Cardiolipin Biosynthesis CL(i-12:0/a-21:0/i-17:0/a-21:0) (SMP0050615, PW051523)

Organism: Homo sapiens
Category: Disease

Description:
Cardiolipin (CL) is an important component of the inner mitochondrial membrane where it constitutes about 20% of the total lipid composition. It is essential for the optimal function of numerous enzymes that are involved in mitochondrial energy metabolism. (Wikipedia) Cardiolipin biosynthesis occurs mainly in the mitochondria, but there also exists an alternative synthesis route for CDP-diacylglycerol that takes place in the endoplasmic reticulum. This second route may supplement this pathway. All membrane-localized enzymes are coloured dark green in the image. First, dihydroxyacetone phosphate (or glycerone phosphate) from glycolysis is used by the cytosolic enzyme glycerol-3-phosphate dehydrogenase [NAD(+)] to synthesize sn-glycerol 3-phosphate. Second, the mitochondrial outer membrane enzyme glycerol-3-phosphate acyltransferase esterifies an acyl-group to the sn-1 position of sn-glycerol 3-phosphate to form 1-acyl-sn-glycerol 3-phosphate (lysophosphatidic acid or LPA). Third, the enzyme 1-acyl-sn-glycerol-3-phosphate acyltransferase converts LPA into phosphatidic acid (PA or 1,2-diacyl-sn-glycerol 3-phosphate) by esterifying an acyl-group to the sn-2 position of the glycerol backbone. PA is then transferred to the inner mitochondrial membrane to continue cardiolipin synthesis. Fourth, magnesium-dependent phosphatidate cytidylyltransferase catalyzes the conversion of PA into CDP-diacylglycerol. Fifth, CDP-diacylglycerol--glycerol-3-phosphate 3-phosphatidyltransferase synthesizes phosphatidylglycerophosphate (PGP). Sixth, phosphatidylglycerophosphatase and protein-tyrosine phosphatase dephosphorylates PGP to form phosphatidylglycerol (PG). Last, cardiolipin synthase catalyzes the synthesis of cardiolipin by transferring a phosphatidyl group from a second CDP-diacylglycerol to PG. It requires a divalent metal cation cofactor. Newly synthesized cardiolipins undergo remodeling, a process carried out by the enzyme tafazzin. A mutated tafazzin gene disrupts this post-synthetic remodeling and causes Barth syndrome (BTHS), an X-linked human disease (PMID: 16973164). BTHS patients seem to lack acyl specificity and consequently, many potential cardiolipin species can exist (PMID: 16226238).

Proteins:
Phosphatidate cytidylyltransferase 2 (CDS2, O95674); Cardiolipin synthase (CRLS1, Q9UJA2); CDP-diacylglycerol--glycerol-3-phosphate 3-phosphatidyltransferase, mitochondrial (PGS1, Q32NB8); Glycerol-3-phosphate acyltransferase 1, mitochondrial (GPAM, Q9HCL2); Glycerol-3-phosphate dehydrogenase [NAD(+)], cytoplasmic (GPD1, P21695); Phosphatidylglycerophosphatase and protein-tyrosine phosphatase 1 (PTPMT1, Q8WUK0); 1-acyl-sn-glycerol-3-phosphate acyltransferase epsilon (AGPAT5, Q9NUQ2)

Metabolites:
Anteisoheneicosanoyl-CoA; CDP-DG(i-12:0/a-21:0); CDP-DG(i-17:0/a-21:0); CL(i-12:0/a-21:0/i-17:0/a-21:0); Coenzyme A; Cytidine monophosphate; Cytidine triphosphate; Dihydroxyacetone phosphate; Glycerol 3-phosphate; Hydrogen Ion; Isododecanoyl-CoA; LPA(i-12:0/0:0); NAD; NADH; PA(i-12:0/a-21:0); PG(i-12:0/a-21:0); PGP(i-12:0/a-21:0); Phosphate; Pyrophosphate; Water

Reactions:
1. NADH + Dihydroxyacetone phosphate + Hydrogen Ion => NAD + Glycerol 3-phosphate; catalyst: Glycerol-3-phosphate dehydrogenase [NAD(+)], cytoplasmic (GPD1)
2. Isododecanoyl-CoA + Glycerol 3-phosphate => Coenzyme A + LPA(i-12:0/0:0); catalyst: Glycerol-3-phosphate acyltransferase 1, mitochondrial (GPAM)
3. LPA(i-12:0/0:0) + Anteisoheneicosanoyl-CoA => Coenzyme A + PA(i-12:0/a-21:0); catalyst: 1-acyl-sn-glycerol-3-phosphate acyltransferase epsilon (AGPAT5)
4. Cytidine triphosphate + PA(i-12:0/a-21:0) => CDP-DG(i-12:0/a-21:0) + Pyrophosphate; catalyst: Phosphatidate cytidylyltransferase 2 (CDS2); EC 2.7.7.41
5. CDP-DG(i-12:0/a-21:0) + Glycerol 3-phosphate => Cytidine monophosphate + PGP(i-12:0/a-21:0); catalyst: CDP-diacylglycerol--glycerol-3-phosphate 3-phosphatidyltransferase, mitochondrial (PGS1); EC 2.7.8.5
6. Water + PGP(i-12:0/a-21:0) => Phosphate + PG(i-12:0/a-21:0); catalyst: Phosphatidylglycerophosphatase and protein-tyrosine phosphatase 1 (PTPMT1)
7. CDP-DG(i-17:0/a-21:0) + PG(i-12:0/a-21:0) => Cytidine monophosphate + CL(i-12:0/a-21:0/i-17:0/a-21:0); catalyst: Cardiolipin synthase (CRLS1)

Linked pathways:
Glycolysis via Dihydroxyacetone phosphate

References:
PMID 16678169, PMID 21173190, PMID 22409430, PMID 18238778, PMID 16460752, PMID 24549054, PMID 7772607, PMID 14702039, PMID 17974005